142.3 (emmamglass/PATHGENN): Folate biosynthesis
Organism: Borrelia turicatae
4 reactions and 1 gene.
The model file names no subsystems; reactions are grouped by the subsystem or pathway that their identifiers have in BiGG, VMH, KEGG or MetaCyc, so a group may be only a fragment of its pathway.
Gene identifiers with a prefix, such as fhw:RN87_10640, appear to be sequence matches in KEGG and can belong to other species.

- H2O + GTP -> Formamidopyrimidine nucleoside triphosphate + H+ in the cytosol. Gtp 8,9-Hydrolase (EC 3.5.4.16), encoded by fhw:RN87_10640.
- H2O + Formamidopyrimidine nucleoside triphosphate <-> Formate + 2,5-Diaminopyrimidine nucleoside triphosphate + H+ in the cytosol. Formamidopyrimidine Nucleoside Triphosphate Amidohydrolase (EC 3.5.4.16), encoded by fhw:RN87_10640.
- 2,5-Diaminopyrimidine nucleoside triphosphate <-> 2,5-Diamino-6-(5'-triphosphoryl-3',4'-trihydroxy-2'-oxopentyl)- amino-4-oxopyrimidine in the cytosol. 2,5-Diaminopyrimidine Nucleoside Triphosphate Mutase (EC 3.5.4.16), encoded by fhw:RN87_10640.
- 2,5-Diamino-6-(5'-triphosphoryl-3',4'-trihydroxy-2'-oxopentyl)- amino-4-oxopyrimidine -> 7,8-Dihydroneopterin 3'-triphosphate + H2O in the cytosol. 2-Amino-4-Hydroxy-6-(Erythro-1,2,3-Trihydroxypropyl) Dihydropteridine Triphosphate Hydrolase (EC 3.5.4.16), encoded by fhw:RN87_10640.